Folate biosynthesis in Erwinia amylovora (strain ATCC 49946 / CCPPB 0273 / Ea273 / 27-3)
Subsystem of Path2Models BMID000000140646, a genome-scale metabolic model of Erwinia amylovora (strain ATCC 49946 / CCPPB 0273 / Ea273 / 27-3). It holds 29 reactions and 28 genes.
The model assigns no subsystems; reactions are grouped by the KEGG pathway of their KEGG reaction, so a group may be only a fragment of its pathway. Arrows are two-way because the pipeline did not curate directions.

1. dihydrofolate:NAD+ oxidoreductase (MNXR14999_i), EC 1.5.1.3
   H(+) + NADH(2-) + folate <=> dihydrofolate(2-) + NAD(+)  (intracellular)
   Genes: EAM_0663

2. 5,6,7,8-tetrahydrofolate:NAD+ oxidoreductase (MNXR14705_i), EC 1.5.1.3
   H(+) + NADH(2-) + dihydrofolate(2-) <=> (6S)-5,6,7,8-tetrahydrofolate + NAD(+)  (intracellular)
   Genes: EAM_0663

3. 5,6,7,8-tetrahydrofolate:NAD+ oxidoreductase (MNXR14706_i), EC 1.5.1.3
   2 H(+) + 2 NADH(2-) + folate <=> (6S)-5,6,7,8-tetrahydrofolate + 2 NAD(+)  (intracellular)
   Genes: EAM_0663

4. 5,6,7,8-tetrahydrofolate:NADP+ oxidoreductase (MNXR1561_i), EC 1.5.1.3
   H(+) + dihydrofolate(2-) + NADPH <=> NADP(+) + (6S)-5,6,7,8-tetrahydrofolate  (intracellular)
   Genes: EAM_0663 or MetaCyc_GJAV_700_MONOMER

5. dihydrofolate:NADP+ oxidoreductase (MNXR2269_i), EC 1.5.1.3
   H(+) + NADPH + folate <=> dihydrofolate(2-) + NADP(+)  (intracellular)
   Genes: EAM_0663

6. 7,8-dihydropteroate:L-glutamate ligase (ADP-forming) (MNXR32670_i), EC 6.3.2.12, 6.3.2.17
   H(+) + dihydrofolate(2-) + ADP + phosphate <=> ATP + L-glutamate + 7,8-dihydropteroate  (intracellular)
   Genes: EAM_2322 or MetaCyc_GJAV_2392_MONOMER

7. 2-amino-4-hydroxy-6-hydroxymethyl-7,8-dihydropteridine-diphosphate:4-aminobenzoate 2-amino-4-hydroxydihydropteridine-6-methenyltransferase (MNXR55231_i), EC 2.5.1.15
   2-Amino-4-hydroxy-6-hydroxymethyl-7,8-dihydropteridine diphosphate + 4-aminobenzoate <=> diphosphate(3-) + 7,8-dihydropteroate  (intracellular)
   Genes: EAM_3077 or MetaCyc_GJAV_3170_MONOMER

8. 2-amino-4-hydroxy-6-hydroxymethyl-7,8-dihydropteridine:4-aminobenzoate 2-amino-4-hydroxydihydropteridine-6-methenyltransferase (MNXR1587_i), EC 2.5.1.15
   H2O + 7,8-dihydropteroate <=> 4-aminobenzoate + 2-amino-6-(hydroxymethyl)-7,8-dihydropteridin-4-ol  (intracellular)
   Genes: EAM_3077

9. ATP:2-amino-4-hydroxy-6-hydroxymethyl-7,8-dihydropteridine 6'-pyrophosphotransferase (MNXR55638_i), EC 2.7.6.3
   H(+) + 2-Amino-4-hydroxy-6-hydroxymethyl-7,8-dihydropteridine diphosphate + AMP <=> ATP + 2-amino-6-(hydroxymethyl)-7,8-dihydropteridin-4-ol  (intracellular)
   Genes: EAM_0790 or MetaCyc_GJAV_827_MONOMER

10. 2-amino-4-hydroxy-6-(D-erythro-1,2,3-trihydroxypropyl)-7,8-dihydropteridine glycolaldehyde-lyase (MNXR1567_i), EC 4.1.2.25
   7,8-dihydroneopterin <=> glycolaldehyde + 2-amino-6-(hydroxymethyl)-7,8-dihydropteridin-4-ol  (intracellular)
   Genes: EAM_3000 or MetaCyc_GJAV_3090_MONOMER

11. 4-amino-4-deoxychorismate pyruvate-lyase (MNXR467_i), EC 4.1.3.38
   H(+) + pyruvate + 4-aminobenzoate <=> 4-amino-4-deoxychorismate(1-)  (intracellular)
   Genes: EAM_1461 or MetaCyc_GJAV_1522_MONOMER or MetaCyc_GJAV_1523_MONOMER

12. chorismate:L-glutamine aminotransferase (MNXR30623_i), EC 2.6.1.85
   chorismate(2-) + L-glutamine zwitterion <=> 4-amino-4-deoxychorismate(1-) + L-glutamate  (intracellular)
   Genes: EAM_1962 or EAM_3228 or MetaCyc_GJAV_2026_MONOMER

13. Tetrahydrofolyl-[Glu](n):L-glutamate gamma-ligase (ADP-forming) (MNXR36005_i), EC 6.3.2.17
   Tetrahydrofolyl-[Glu](n) + ATP + L-glutamate <=> Tetrahydrofolyl-[Glu](n) + ADP + phosphate  (intracellular)
   Genes: EAM_2322

14. Tetrahydrofolate:L-glutamate gamma-ligase (ADP-forming) (MNXR55940_i), EC 6.3.2.17
   ATP + (6S)-5,6,7,8-tetrahydrofolate + L-glutamate <=> a tetrahydrofolate-glutamate + ADP + phosphate  (intracellular)
   Genes: EAM_2322

15. GTP 8,9-lyase (cyclic pyranopterin monophosphate-forming) (MNXR61132_i), EC 4.1.99.18
   H2O + GTP <=> diphosphate(3-) + cyclic pyranopterin monophosphate hydrate  (intracellular)
   Genes: EAM_1218 or EAM_1220

16. R09395 (MNXR61133_i)
   cyclic pyranopterin monophosphate hydrate + 2 a sulfur acceptor <=> Molybdopterin  (intracellular)
   Genes: EAM_1221 or EAM_1222

17. R04638 (MNXR1717_i), EC 3.6.1.-, 3.6.1.n4
   H2O + 7,8-dihydroneopterin 3'-triphosphate(4-) <=> H(+) + diphosphate(3-) + 7,8-dihydroneopterin 3'-phosphate(2-)  (intracellular)

18. R04621 (MNXR1716_i), EC 3.6.1.-
   phosphate + 7,8-dihydroneopterin <=> 7,8-dihydroneopterin 3'-phosphate(2-) + H2O  (intracellular)

19. 5,6,7,8-tetrahydrofolate:NADP+ oxidoreductase (MNXR14707_i), EC 1.5.1.3
   2 H(+) + 2 NADPH + folate <=> 2 NADP(+) + (6S)-5,6,7,8-tetrahydrofolate  (intracellular)
   Genes: EAM_0663

20. 7-aminomethyl-7-carbaguanine:NADP+ oxidoreductase (MNXR8748_i), EC 1.7.1.13
   3 H(+) + 7-cyano-7-deazaguanine + 2 NADPH <=> 7-ammoniomethyl-7-deazaguanine + 2 NADP(+)  (intracellular)
   Genes: EAM_2714 or MetaCyc_GJAV_2800_MONOMER

21. GTP 8,9-hydrolase (MNXR59148_i), EC 3.5.4.16
   H(+) + H2O + GTP <=> Formamidopyrimidine nucleoside triphosphate  (intracellular)
   Genes: EAM_2210

22. formamidopyrimidine nucleoside triphosphate amidohydrolase (MNXR59764_i), EC 3.5.4.16
   H2O + Formamidopyrimidine nucleoside triphosphate <=> 2 H(+) + formate + triaminopyrimidine triphosphate  (intracellular)
   Genes: EAM_2210

23. 2,5-Diaminopyrimidine nucleoside triphosphate mutase (MNXR59765_i), EC 3.5.4.16
   H(+) + triaminopyrimidine triphosphate <=> 2,5-Diamino-6-(5'-triphosphoryl-3',4'-trihydroxy-2'-oxopentyl)- amino-4-oxopyrimidine  (intracellular)
   Genes: EAM_2210

24. 2-Amino-4-hydroxy-6-(erythro-1,2,3-trihydroxypropyl) dihydropteridine triphosphate hydrolase (MNXR59688_i), EC 3.5.4.16
   H(+) + H2O + 7,8-dihydroneopterin 3'-triphosphate(4-) <=> 2,5-Diamino-6-(5'-triphosphoryl-3',4'-trihydroxy-2'-oxopentyl)- amino-4-oxopyrimidine  (intracellular)
   Genes: EAM_2210

25. 7-carboxy-7-carbaguanine:ammonia ligase (ADP-forming) (MNXR19155_i), EC 6.3.4.20
   H(+) + H2O + 7-cyano-7-deazaguanine + ADP + phosphate <=> NH4(+) + ATP + 7-carboxy-7-deazaguanine  (intracellular)
   Genes: EAM_0999

26. 6-carboxy-5,6,7,8-tetrahydropterin ammonia-lyase (MNXR61298_i), EC 4.3.99.3
   H(+) + 6-carboxy-5,6,7,8-tetrahydropterin <=> NH4(+) + 7-carboxy-7-deazaguanine  (intracellular)
   Genes: EAM_2701

27. 2-Amino-4-hydroxy-6-(erythro-1,2,3-trihydroxypropyl) dihydropteridine triphosphate phosphohydrolase (alkaline optimum) (MNXR603_i), EC 3.1.3.1
   3 H2O + 7,8-dihydroneopterin 3'-triphosphate(4-) <=> 2 H(+) + 3 phosphate + 7,8-dihydroneopterin  (intracellular)
   Genes: EAM_2052

28. 2-amino-4-hydroxy-6-(erythro-1,2,3-trihydroxypropyl) dihydropteridine triphosphate lyase (MNXR4511_i), EC 4.2.3.12
   H(+) + triphosphate(4-) + 6-pyruvoyl-5,6,7,8-tetrahydropterin <=> H(+) + 7,8-dihydroneopterin 3'-triphosphate(4-)  (intracellular)
   Genes: EAM_2696 or MetaCyc_GJAV_2782_MONOMER

29. 7,8-dihydroneopterin 3'-triphosphate acetaldehyde-lyase (6-carboxy-5,6,7,8-tetrahydropterin and triphosphate-forming) (MNXR19140_i), EC 4.1.2.50
   H(+) + H2O + 7,8-dihydroneopterin 3'-triphosphate(4-) <=> 2 H(+) + 6-carboxy-5,6,7,8-tetrahydropterin + triphosphate(4-) + acetaldehyde  (intracellular)
   Genes: EAM_2696

Genes: EAM_0663, MetaCyc_GJAV_700_MONOMER, EAM_1962, EAM_3228, MetaCyc_GJAV_2026_MONOMER, EAM_1461, MetaCyc_GJAV_1522_MONOMER, MetaCyc_GJAV_1523_MONOMER, EAM_2322, MetaCyc_GJAV_2392_MONOMER, EAM_3077, MetaCyc_GJAV_3170_MONOMER, EAM_0790, MetaCyc_GJAV_827_MONOMER, EAM_3000, MetaCyc_GJAV_3090_MONOMER, EAM_2210, EAM_2052, EAM_2696, MetaCyc_GJAV_2782_MONOMER, EAM_1218, EAM_1220, EAM_1221, EAM_1222, EAM_2701, EAM_0999, EAM_2714, MetaCyc_GJAV_2800_MONOMER